A KEGG organism pathway
Organism: Delftia lacustris (Prokaryotes > Bacteria > Betaproteobacteria > Delftia) (part 3 of 3)
Derived from the reference map by orthology, which does not show that the pathway is active here.

Further reactions
- L-Homoserine <=> O-Phospho-L-homoserine. ATP + L-Homoserine <=> ADP + O-Phospho-L-homoserine (R01771, EC 2.7.1.39). Catalysed by homoserine kinase type II: I6G47_29275.
- O-Phospho-L-homoserine <=> L-Threonine. O-Phospho-L-homoserine + H2O <=> L-Threonine + Orthophosphate (R01466, EC 4.2.3.1). Catalysed by threonine synthase: I6G47_29930.
- L-Threonine <=> Glycine. L-Threonine <=> Glycine + Acetaldehyde (R00751, EC 4.1.2.48). Catalysed by threonine aldolase: I6G47_26935.
- L-Homoserine <=> L-Aspartate 4-semialdehyde. L-Homoserine + NAD+ <=> L-Aspartate 4-semialdehyde + NADH + H+ (R01773, EC 1.1.1.3). Catalysed by homoserine dehydrogenase: I6G47_29925.
- L-Homoserine <=> L-Aspartate 4-semialdehyde. L-Homoserine + NADP+ <=> L-Aspartate 4-semialdehyde + NADPH + H+ (R01775, EC 1.1.1.3). Catalysed by homoserine dehydrogenase: I6G47_29925.
- L-Homoserine <=> O-Succinyl-L-homoserine. Succinyl-CoA + L-Homoserine <=> CoA + O-Succinyl-L-homoserine (R01777, EC 2.3.1.46). Catalysed by homoserine O-acetyltransferase/O-succinyltransferase: I6G47_21665.
- (S)-Lactaldehyde <=> (S)-Lactate. (S)-Lactaldehyde + NAD+ + H2O <=> (S)-Lactate + NADH + H+ (R01446, EC 1.2.1.22). Catalysed by lactaldehyde dehydrogenase / glycolaldehyde dehydrogenase: aldA.
- L-Rhamnonate <=> 2-Dehydro-3-deoxy-L-rhamnonate. L-Rhamnonate <=> 2-Dehydro-3-deoxy-L-rhamnonate + H2O (R03774, EC 4.2.1.90). Catalysed by L-rhamnonate dehydratase: rhmD (I6G47_23340).
- 2,4-Diketo-3-deoxy-L-fuconate <=> (S)-Lactate. 2,4-Diketo-3-deoxy-L-fuconate + H2O <=> (S)-Lactate + Pyruvate (R10691, EC 3.7.1.26). Catalysed by 2,4-didehydro-3-deoxy-L-rhamnonate hydrolase: I6G47_12595, I6G47_14015.
- epsilon-Caprolactone <=> 6-Hydroxyhexanoic acid. epsilon-Caprolactone + H2O <=> 6-Hydroxyhexanoic acid (R03751, EC 3.1.1.17). Catalysed by gluconolactonase: I6G47_03005, I6G47_12805.
- 4-Hydroxyphenylacetate <=> 3,4-Dihydroxyphenylacetate. 4-Hydroxyphenylacetate + Oxygen + NADH + H+ <=> 3,4-Dihydroxyphenylacetate + NAD+ + H2O (R02698, EC 1.14.14.9). Catalysed by 4-hydroxyphenylacetate 3-monooxygenase: I6G47_08245.
- N-Succinyl-LL-2,6-diaminoheptanedioate <=> LL-2,6-Diaminoheptanedioate. N-Succinyl-LL-2,6-diaminoheptanedioate + H2O <=> Succinate + LL-2,6-Diaminoheptanedioate (R02734, EC 3.5.1.18). Catalysed by succinyl-diaminopimelate desuccinylase: dapE (I6G47_06010).
- LL-2,6-Diaminoheptanedioate <=> meso-2,6-Diaminoheptanedioate (R02735, EC 5.1.1.7). Catalysed by diaminopimelate epimerase: dapF (I6G47_17380).
- meso-2,6-Diaminoheptanedioate <=> L-Lysine. meso-2,6-Diaminoheptanedioate <=> L-Lysine + CO2 (R00451, EC 4.1.1.20). Catalysed by diaminopimelate decarboxylase: lysA (I6G47_15190).
- Vanillate <=> 3,4-Dihydroxybenzoate. Vanillate + Oxygen + NADH + H+ <=> 3,4-Dihydroxybenzoate + NAD+ + H2O + Formaldehyde (R05274, EC 1.14.13.82). Catalysed by vanillate monooxygenase: I6G47_17780; vanillate monooxygenase ferredoxin subunit: I6G47_17760, I6G47_32005.
- D-Fructose <=> D-Fructose 1-phosphate. Protein N(pi)-phospho-L-histidine + D-Fructose <=> Protein histidine + D-Fructose 1-phosphate (R03232, EC 2.7.1.202). Catalysed by fructose PTS system EIIBC or EIIC component: I6G47_10490.
- 2-Carboxy-2,5-dihydro-5-oxofuran-2-acetate <=> 3-Carboxy-cis,cis-muconate (R03307, EC 5.5.1.2). Catalysed by 3-carboxy-cis,cis-muconate cycloisomerase: pcaB (I6G47_17465), I6G47_20085, I6G47_32020, I6G47_32145, I6G47_33680.
- 2-Carboxy-2,5-dihydro-5-oxofuran-2-acetate <=> 2-Oxo-2,3-dihydrofuran-5-acetate. 2-Carboxy-2,5-dihydro-5-oxofuran-2-acetate <=> 2-Oxo-2,3-dihydrofuran-5-acetate + CO2 (R03470, EC 4.1.1.44). Catalysed by 4-carboxymuconolactone decarboxylase: I6G47_11360, I6G47_20090.
- D-Allose 6-phosphate <=> D-Allulose 6-phosphate (R09030, EC 5.3.1.6). Catalysed by ribose 5-phosphate isomerase B: rpiB.
- 3-Hydroxy-3-(4-methylpent-3-en-1-yl)glutaryl-CoA <=> 7-Methyl-3-oxo-6-octenoyl-CoA. 3-Hydroxy-3-(4-methylpent-3-en-1-yl)glutaryl-CoA <=> 7-Methyl-3-oxo-6-octenoyl-CoA + Acetate (R08090, EC 4.1.3.4). Catalysed by hydroxymethylglutaryl-CoA lyase: I6G47_07740, I6G47_08855, I6G47_09800, I6G47_25775.
- 7-Methyl-3-oxo-6-octenoyl-CoA <=> 5-Methylhex-4-enoyl-CoA + Acetyl-CoA. 7-Methyl-3-oxo-6-octenoyl-CoA + CoA <=> 5-Methylhex-4-enoyl-CoA + Acetyl-CoA (R08091, EC 2.3.1.16). Catalysed by acetyl-CoA acyltransferase: I6G47_00065, I6G47_07055, I6G47_17580, I6G47_13260, I6G47_17840, I6G47_21190.
- (2E)-5-Methylhexa-2,4-dienoyl-CoA <=> 3-Hydroxy-5-methylhex-4-enoyl-CoA. (2E)-5-Methylhexa-2,4-dienoyl-CoA + H2O <=> 3-Hydroxy-5-methylhex-4-enoyl-CoA (R08093, EC 4.2.1.17). Catalysed by enoyl-CoA hydratase: I6G47_16995.
- 5-Methyl-3-oxo-4-hexenoyl-CoA <=> 3-Methylcrotonyl-CoA. 5-Methyl-3-oxo-4-hexenoyl-CoA + CoA <=> 3-Methylcrotonyl-CoA + Acetyl-CoA (R08095, EC 2.3.1.16). Catalysed by acetyl-CoA acyltransferase: I6G47_00065, I6G47_07055, I6G47_17580, I6G47_13260, I6G47_17840, I6G47_21190.
- 4-Hydroxyphenylglyoxylate <=> 4-Hydroxybenzaldehyde. 4-Hydroxyphenylglyoxylate <=> 4-Hydroxybenzaldehyde + CO2 (R02672, EC 4.1.1.7). Catalysed by benzoylformate decarboxylase: I6G47_16925.
- Chloranil <=> Tetrachlorohydroquinone. Tetrachlorohydroquinone + NAD+ <=> Chloranil + NADH + H+ (R11585, EC 1.1.1.404). Catalysed by tetrachlorobenzoquinone reductase: I6G47_19800, I6G47_32225.
- 2-Chloromaleylacetate <=> 2-Maleylacetate. 2-Chloromaleylacetate + NADH <=> 2-Maleylacetate + NAD+ + Cl- (R05355, EC 1.3.1.32). Catalysed by maleylacetate reductase: I6G47_32010, I6G47_32135, I6G47_33665.
- O-Phospho-L-serine <=> 3-Phosphonooxypyruvate. O-Phospho-L-serine + 2-Oxoglutarate <=> 3-Phosphonooxypyruvate + L-Glutamate (R04173, EC 2.6.1.52). Catalysed by phosphoserine aminotransferase: serC (I6G47_00640).
- 2,3,4,5-Tetrahydrodipicolinate <=> (2S,4S)-4-Hydroxy-2,3,4,5-tetrahydrodipicolinate. 2,3,4,5-Tetrahydrodipicolinate + NAD+ + H2O <=> (2S,4S)-4-Hydroxy-2,3,4,5-tetrahydrodipicolinate + NADH + H+ (R04198, EC 1.17.1.8). Catalysed by 4-hydroxy-tetrahydrodipicolinate reductase: dapB (I6G47_21485).
- 2,3,4,5-Tetrahydrodipicolinate <=> (2S,4S)-4-Hydroxy-2,3,4,5-tetrahydrodipicolinate. 2,3,4,5-Tetrahydrodipicolinate + NADP+ + H2O <=> (2S,4S)-4-Hydroxy-2,3,4,5-tetrahydrodipicolinate + NADPH + H+ (R04199, EC 1.17.1.8). Catalysed by 4-hydroxy-tetrahydrodipicolinate reductase: dapB.
- 3-Chloro-cis,cis-muconate <=> Protoanemonin. 3-Chloro-cis,cis-muconate <=> Protoanemonin + Hydrochloric acid + CO2 (R05390, EC 5.5.1.1). Catalysed by muconate cycloisomerase: I6G47_14945.
- Protoanemonin <=> cis-Acetylacrylate. Protoanemonin + H2O <=> cis-Acetylacrylate (R05510, EC 3.1.1.45). Catalysed by carboxymethylenebutenolidase: I6G47_29290.
- 2-Hydroxy-2-hydropyrone-4,6-dicarboxylate <=> 2-Pyrone-4,6-dicarboxylate. 2-Hydroxy-2-hydropyrone-4,6-dicarboxylate + NAD+ <=> 2-Pyrone-4,6-dicarboxylate + NADH + H+ (R04278, EC 1.1.1.312). Catalysed by 2-hydroxy-4-carboxymuconate semialdehyde hemiacetal dehydrogenase: I6G47_02140.
- 2-Pyrone-4,6-dicarboxylate <=> (1E)-4-Oxobut-1-ene-1,2,4-tricarboxylate. 2-Pyrone-4,6-dicarboxylate + H2O <=> (1E)-4-Oxobut-1-ene-1,2,4-tricarboxylate (R04277, EC 3.1.1.57). Catalysed by 2-pyrone-4,6-dicarboxylate lactonase: I6G47_02125, I6G47_02305, I6G47_32015, I6G47_32140, I6G47_33670.
- 2-Hydroxy-2-hydropyrone-4,6-dicarboxylate <=> 2-Pyrone-4,6-dicarboxylate. 2-Hydroxy-2-hydropyrone-4,6-dicarboxylate + NADP+ <=> 2-Pyrone-4,6-dicarboxylate + NADPH + H+ (R04279, EC 1.1.1.312). Catalysed by 2-hydroxy-4-carboxymuconate semialdehyde hemiacetal dehydrogenase: I6G47_02140.
- 2-Bromomaleylacetate <=> 2-Maleylacetate. 2-Bromomaleylacetate + NADH + H+ <=> 2-Maleylacetate + NAD+ + Bromide (R07781, EC 1.3.1.32). Catalysed by maleylacetate reductase: I6G47_32010, I6G47_32135, I6G47_33665.
- 2,3,4,5-Tetrahydrodipicolinate <=> N-Succinyl-2-L-amino-6-oxoheptanedioate. Succinyl-CoA + 2,3,4,5-Tetrahydrodipicolinate + H2O <=> CoA + N-Succinyl-2-L-amino-6-oxoheptanedioate (R04365, EC 2.3.1.117). Catalysed by 2,3,4,5-tetrahydropyridine-2,6-dicarboxylate N-succinyltransferase: dapD (I6G47_06000).
- N-Succinyl-LL-2,6-diaminoheptanedioate <=> N-Succinyl-2-L-amino-6-oxoheptanedioate. N-Succinyl-LL-2,6-diaminoheptanedioate + 2-Oxoglutarate <=> N-Succinyl-2-L-amino-6-oxoheptanedioate + L-Glutamate (R04475, EC 2.6.1.17). Catalysed by acetylornithine/N-succinyldiaminopimelate aminotransferase: I6G47_05585, I6G47_13640; N-succinyldiaminopimelate aminotransferase: I6G47_05995.
- 4-Carboxy-4-hydroxy-2-oxoadipate <=> (1E,3E)-4-Hydroxybuta-1,3-diene-1,2,4-tricarboxylate. 4-Carboxy-4-hydroxy-2-oxoadipate <=> (1E)-4-Oxobut-1-ene-1,2,4-tricarboxylate + H2O (R04478, EC 4.2.1.83). Catalysed by 4-oxalmesaconate hydratase: I6G47_02115.
- (1E,3E)-4-Hydroxybuta-1,3-diene-1,2,4-tricarboxylate <=> (1E)-4-Oxobut-1-ene-1,2,4-tricarboxylate. (1E)-4-Oxobut-1-ene-1,2,4-tricarboxylate <=> (1E,3E)-4-Hydroxybuta-1,3-diene-1,2,4-tricarboxylate (R07839, EC 5.3.2.8). Catalysed by 4-oxalomesaconate tautomerase: I6G47_02105.
- cis-4-Carboxymethylenebut-2-en-4-olide <=> 2-Maleylacetate. cis-4-Carboxymethylenebut-2-en-4-olide + H2O <=> 2-Maleylacetate (R03893, EC 3.1.1.45). Catalysed by carboxymethylenebutenolidase: I6G47_29290.
- 1,2-Dichloroethane <=> 2-Chloroethanol. 1,2-Dichloroethane + H2O <=> 2-Chloroethanol + Hydrochloric acid (R05284, EC 3.8.1.5). Catalysed by haloalkane dehalogenase: tadA (I6G47_00105).
- Chloroacetaldehyde <=> Chloroacetic acid. Chloroacetaldehyde + NAD+ + H2O <=> Chloroacetic acid + NADH + H+ (R05286, EC 1.2.1.3). Catalysed by aldehyde dehydrogenase (NAD+): I6G47_23950, I6G47_31670.
- Chloroacetic acid <=> Glycolate. Chloroacetic acid + H2O <=> Glycolate + Hydrochloric acid (R05287, EC 3.8.1.3). Catalysed by haloacetate dehalogenase: I6G47_02950.
- 4-Methylmuconolactone <=> 3-Methyl-cis,cis-hexadienedioate (R05300, EC 5.5.1.1). Catalysed by muconate cycloisomerase: I6G47_14945.
- trans-1,3-Dichloropropene <=> trans-3-Chloro-2-propene-1-ol. trans-1,3-Dichloropropene + H2O <=> trans-3-Chloro-2-propene-1-ol + Hydrochloric acid (R05367, EC 3.8.1.5). Catalysed by haloalkane dehalogenase: tadA.
- trans-3-Chloro-2-propene-1-ol <=> trans-3-Chloroallyl aldehyde. trans-3-Chloro-2-propene-1-ol + NAD+ <=> trans-3-Chloroallyl aldehyde + NADH + H+ (R05233, EC 1.1.1.1). Catalysed by S-(hydroxymethyl)glutathione dehydrogenase / alcohol dehydrogenase: I6G47_12120; alcohol dehydrogenase, propanol-preferring: adhP.
- trans-3-Chloroallyl aldehyde <=> trans-3-Chloroacrylic acid. trans-3-Chloroallyl aldehyde + H2O <=> trans-3-Chloroacrylic acid + 2 H+ (R05237, EC 1.2.1.3). Catalysed by aldehyde dehydrogenase (NAD+): I6G47_23950, I6G47_31670.
- cis-1,3-Dichloropropene <=> cis-3-Chloro-2-propene-1-ol. cis-1,3-Dichloropropene + H2O <=> cis-3-Chloro-2-propene-1-ol + Hydrochloric acid (R05368, EC 3.8.1.5). Catalysed by haloalkane dehalogenase: tadA.
- cis-3-Chloro-2-propene-1-ol <=> cis-3-Chloroallyl aldehyde. cis-3-Chloro-2-propene-1-ol + NAD+ <=> cis-3-Chloroallyl aldehyde + NADH + H+ (R05234, EC 1.1.1.1). Catalysed by S-(hydroxymethyl)glutathione dehydrogenase / alcohol dehydrogenase: I6G47_12120; alcohol dehydrogenase, propanol-preferring: adhP.
- cis-3-Chloroallyl aldehyde <=> cis-3-Chloroacrylic acid. cis-3-Chloroallyl aldehyde + H2O <=> cis-3-Chloroacrylic acid + 2 H+ (R05238, EC 1.2.1.3). Catalysed by aldehyde dehydrogenase (NAD+): I6G47_23950, I6G47_31670.
- 1,3,4,6-Tetrachloro-1,4-cyclohexadiene <=> 2,4,5-Trichloro-2,5-cyclohexadiene-1-ol. 1,3,4,6-Tetrachloro-1,4-cyclohexadiene + H2O <=> 2,4,5-Trichloro-2,5-cyclohexadiene-1-ol + Hydrochloric acid (R05369, EC 3.8.1.5). Catalysed by haloalkane dehalogenase: tadA.
- 2,4,5-Trichloro-2,5-cyclohexadiene-1-ol <=> 2,5-Dichloro-2,5-cyclohexadiene-1,4-diol. 2,4,5-Trichloro-2,5-cyclohexadiene-1-ol + H2O <=> 2,5-Dichloro-2,5-cyclohexadiene-1,4-diol + Hydrochloric acid (R05370, EC 3.8.1.5). Catalysed by haloalkane dehalogenase: tadA.
- Phenylacetaldehyde <=> Phenylacetic acid. Phenylacetaldehyde + NAD+ + H2O <=> Phenylacetic acid + NADH + H+ (R02536, EC 1.2.1.39). Catalysed by phenylacetaldehyde dehydrogenase: I6G47_06910.
- Benzoylacetyl-CoA <=> Benzoyl-CoA. Benzoylacetyl-CoA + CoA <=> Benzoyl-CoA + Acetyl-CoA (R05506, EC 2.3.1.16). Catalysed by acetyl-CoA acyltransferase: I6G47_00065, I6G47_07055, I6G47_17580, I6G47_13260, I6G47_17840, I6G47_21190.
- 3-(3-Hydroxyphenyl)propanoic acid <=> 3-(2,3-Dihydroxyphenyl)propanoate. 3-(3-Hydroxyphenyl)propanoic acid + Oxygen + NADH + H+ <=> 3-(2,3-Dihydroxyphenyl)propanoate + H2O + NAD+ (R06786, EC 1.14.13.127). Catalysed by 3-(3-hydroxy-phenyl)propionate hydroxylase: I6G47_04090, I6G47_24915.
- Phenylpropanoate <=> cis-3-(Carboxy-ethyl)-3,5-cyclo-hexadiene-1,2-diol. Phenylpropanoate + Oxygen + NADH + H+ <=> cis-3-(Carboxy-ethyl)-3,5-cyclo-hexadiene-1,2-diol + NAD+ (R06782, EC 1.14.12.19). Catalysed by 3-phenylpropionate/trans-cinnamate dioxygenase ferredoxin reductase component: I6G47_12395.
- 4-Chlorocatechol <=> 3-Chloro-cis,cis-muconate. 4-Chlorocatechol + Oxygen <=> 3-Chloro-cis,cis-muconate (R04258, EC 1.13.11.1). Catalysed by catechol 1,2-dioxygenase: I6G47_14960.
- Lactoyl-CoA <=> (S)-Lactate. Lactoyl-CoA + Acetate <=> (S)-Lactate + Acetyl-CoA (R05508, EC 2.8.3.1). Catalysed by propionate CoA-transferase: I6G47_02765.
- cis-2-Chloro-4-carboxymethylenebut-2-en-1,4-olide <=> 2-Chloromaleylacetate. cis-2-Chloro-4-carboxymethylenebut-2-en-1,4-olide + H2O <=> 2-Chloromaleylacetate (R05511, EC 3.1.1.45). Catalysed by carboxymethylenebutenolidase: I6G47_29290.
- trans-4-Carboxymethylenebut-2-en-4-olide <=> 2-Maleylacetate. trans-4-Carboxymethylenebut-2-en-4-olide + H2O <=> 2-Maleylacetate (R06838, EC 3.1.1.45). Catalysed by carboxymethylenebutenolidase: I6G47_29290.
- Urea-1-carboxylate <=> CO2. Urea-1-carboxylate + H2O <=> 2 CO2 + 2 Ammonia (R00005, EC 3.5.1.54). Catalysed by allophanate hydrolase: atzF (I6G47_09345).
- 2,5-Dichloro-carboxymethylenebut-2-en-4-olide <=> 2,5-Dichloro-4-oxohex-2-enedioate. 2,5-Dichloro-carboxymethylenebut-2-en-4-olide + H2O <=> 2,5-Dichloro-4-oxohex-2-enedioate (R06835, EC 3.1.1.45). Catalysed by carboxymethylenebutenolidase: I6G47_29290.
- 2,5-Dichloro-4-oxohex-2-enedioate <=> 2-Chloro-3-oxoadipate. 2,5-Dichloro-4-oxohex-2-enedioate + 2 NADH + 2 H+ <=> 2-Chloro-3-oxoadipate + Hydrochloric acid + 2 NAD+ (R06848, EC 1.3.1.32). Catalysed by maleylacetate reductase: I6G47_32010, I6G47_32135, I6G47_33665.
- 1-Hydroxymethylnaphthalene <=> 1-Naphthaldehyde. 1-Hydroxymethylnaphthalene + NAD+ <=> 1-Naphthaldehyde + NADH + H+ (R06917, EC 1.1.1.1). Catalysed by S-(hydroxymethyl)glutathione dehydrogenase / alcohol dehydrogenase: I6G47_12120; alcohol dehydrogenase, propanol-preferring: adhP.
- (2-Naphthyl)methanol <=> 2-Naphthaldehyde. (2-Naphthyl)methanol + NAD+ <=> 2-Naphthaldehyde + NADH + H+ (R06927, EC 1.1.1.1). Catalysed by S-(hydroxymethyl)glutathione dehydrogenase / alcohol dehydrogenase: I6G47_12120; alcohol dehydrogenase, propanol-preferring: adhP.
- 2-Phenylacetamide <=> Phenylacetic acid. 2-Phenylacetamide + H2O <=> Phenylacetic acid + Ammonia (R02540, EC 3.5.1.4). Catalysed by amidase: I6G47_05915, I6G47_10040, I6G47_29370.
- alpha-Oxo-benzeneacetic acid <=> Benzaldehyde. alpha-Oxo-benzeneacetic acid <=> Benzaldehyde + CO2 (R01764, EC 4.1.1.7). Catalysed by benzoylformate decarboxylase: I6G47_16925.
- beta-1,2,3,4,5,6-Hexachlorocyclohexane <=> beta-2,3,4,5,6-Pentachlorocyclohexanol. beta-1,2,3,4,5,6-Hexachlorocyclohexane + H2O <=> beta-2,3,4,5,6-Pentachlorocyclohexanol + Hydrochloric acid (R07669, EC 3.8.1.5). Catalysed by haloalkane dehalogenase: tadA.
- beta-2,3,4,5,6-Pentachlorocyclohexanol <=> beta-2,3,5,6-Tetrachloro-1,4-cyclohexanediol. beta-2,3,4,5,6-Pentachlorocyclohexanol + H2O <=> beta-2,3,5,6-Tetrachloro-1,4-cyclohexanediol + Hydrochloric acid (R07670, EC 3.8.1.5). Catalysed by haloalkane dehalogenase: tadA.
- Thiobenzamide <=> Thiobenzamide S-oxide. Thiobenzamide + Oxygen + NADPH + H+ <=> Thiobenzamide S-oxide + NADP+ + H2O (R07836, EC 1.14.13.-). Catalysed by monooxygenase: I6G47_09265, I6G47_09295.
- Thiobenzamide S-oxide <=> Thiobenzamide S,S-dioxide. Thiobenzamide S-oxide + NADPH + H+ + Oxygen <=> Thiobenzamide S,S-dioxide + NADP+ + H2O (R07837, EC 1.14.13.-). Catalysed by monooxygenase: I6G47_09265, I6G47_09295.
- Benzamide <=> Benzoate. Benzamide + H2O <=> Benzoate + Ammonia (R05590, EC 3.5.1.4). Catalysed by amidase: I6G47_05915, I6G47_10040, I6G47_29370.
- Trinitrotoluene <=> 4-Hydroxylamino-2,6-dinitrotoluene. Trinitrotoluene + 2 NADPH + 2 H+ <=> 4-Hydroxylamino-2,6-dinitrotoluene + 2 NADP+ + H2O (R08014, EC 1.-.-.-). Catalysed by N-ethylmaleimide reductase: I6G47_04780, I6G47_08260, I6G47_21900.
- Trinitrotoluene <=> 4-Hydroxylamino-2,6-dinitrotoluene. Trinitrotoluene + 2 NADH + 2 H+ <=> 4-Hydroxylamino-2,6-dinitrotoluene + 2 NAD+ + H2O (R08017, EC 1.-.-.-). Catalysed by N-ethylmaleimide reductase: I6G47_04780, I6G47_08260, I6G47_21900.
- Trinitrotoluene <=> 2-Hydroxylamino-4,6-dinitrotoluene. Trinitrotoluene + 2 NADH + 2 H+ <=> 2-Hydroxylamino-4,6-dinitrotoluene + 2 NAD+ + H2O (R08042, EC 1.-.-.-). Catalysed by N-ethylmaleimide reductase: I6G47_04780, I6G47_08260, I6G47_21900.
- 3-Fluorocatechol <=> 2-Fluoro-cis,cis-muconate. 3-Fluorocatechol + Oxygen <=> 2-Fluoro-cis,cis-muconate (R08114, EC 1.13.11.1). Catalysed by catechol 1,2-dioxygenase: I6G47_14960.
- 5-Fluoromuconolactone <=> 2-Maleylacetate. 5-Fluoromuconolactone + H2O <=> 2-Maleylacetate + Hydrofluoric acid (R08120, EC 3.1.1.45). Catalysed by carboxymethylenebutenolidase: I6G47_29290.
- 4-Fluorocatechol <=> 3-Fluoro-cis,cis-muconate. 4-Fluorocatechol + Oxygen <=> 3-Fluoro-cis,cis-muconate (R08115, EC 1.13.11.1). Catalysed by catechol 1,2-dioxygenase: I6G47_14960.
- 3-Fluoro-cis,cis-muconate <=> 4-Fluoromuconolactone (R08116, EC 5.5.1.1). Catalysed by muconate cycloisomerase: I6G47_14945.
- 4-Fluoromuconolactone <=> 2-Maleylacetate. 4-Fluoromuconolactone + H2O <=> 2-Maleylacetate + Hydrofluoric acid (R08121, EC 3.1.1.45). Catalysed by carboxymethylenebutenolidase: I6G47_29290.
- L-Fucono-1,5-lactone <=> L-Fuconate. L-Fucono-1,5-lactone + H2O <=> L-Fuconate (R10689, EC 3.1.1.120). Catalysed by L-fucono-1,5-lactonase: I6G47_12585.
- L-Fuconate <=> 2-Dehydro-3-deoxy-L-fuconate. L-Fuconate <=> 2-Dehydro-3-deoxy-L-fuconate + H2O (R03688, EC 4.2.1.68). Catalysed by L-fuconate dehydratase: I6G47_12590.
- 2-Dehydro-3-deoxy-L-fuconate <=> 2,4-Diketo-3-deoxy-L-fuconate. 2-Dehydro-3-deoxy-L-fuconate + NAD+ <=> 2,4-Diketo-3-deoxy-L-fuconate + NADH + H+ (R10690, EC 1.1.1.434). Catalysed by 2-dehydro-3-deoxy-L-fuconate 4-dehydrogenase: I6G47_12600.
- Tetrachlorocatechol <=> Tetrachloro-cis,cis-muconate. Tetrachlorocatechol + Oxygen <=> Tetrachloro-cis,cis-muconate (R09134, EC 1.13.11.1). Catalysed by catechol 1,2-dioxygenase: I6G47_14960.
- 2,3,5-Trichlorodienelactone <=> 2,3,5-Trichloromaleylacetate. 2,3,5-Trichlorodienelactone + H2O <=> 2,3,5-Trichloromaleylacetate (R09136, EC 3.1.1.45). Catalysed by carboxymethylenebutenolidase: I6G47_29290.
- 2,3,5-Trichloromaleylacetate <=> 2,4-Dichloro-3-oxoadipate. 2,3,5-Trichloromaleylacetate + 2 NADH + 2 H+ <=> 2,4-Dichloro-3-oxoadipate + 2 NAD+ + Hydrochloric acid (R09137, EC 1.3.1.32). Catalysed by maleylacetate reductase: I6G47_32010, I6G47_32135, I6G47_33665.
- 2,3,5-Trichloromaleylacetate <=> 2,4-Dichloro-3-oxoadipate. 2,3,5-Trichloromaleylacetate + 2 NADPH + 2 H+ <=> 2,4-Dichloro-3-oxoadipate + 2 NADP+ + Hydrochloric acid (R09138, EC 1.3.1.32). Catalysed by maleylacetate reductase: I6G47_32010, I6G47_32135, I6G47_33665.
- 3-Chloro-2-methyldienelactone <=> 3-Chloro-2-methylmaleylacetate. 3-Chloro-2-methyldienelactone + H2O <=> 3-Chloro-2-methylmaleylacetate (R09220, EC 3.1.1.45). Catalysed by carboxymethylenebutenolidase: I6G47_29290.
- 2-Chloro-5-methyl-cis-dienelactone <=> 2-Chloro-5-methylmaleylacetate. 2-Chloro-5-methyl-cis-dienelactone + H2O <=> 2-Chloro-5-methylmaleylacetate (R09222, EC 3.1.1.45). Catalysed by carboxymethylenebutenolidase: I6G47_29290.
- 2-Chloro-5-methylmaleylacetate <=> 5-Methylmaleylacetate. 2-Chloro-5-methylmaleylacetate + NADH + H+ <=> 5-Methylmaleylacetate + NAD+ + Hydrochloric acid (R09223, EC 1.3.1.32). Catalysed by maleylacetate reductase: I6G47_32010, I6G47_32135, I6G47_33665.
- 5-Methylmaleylacetate <=> 2-Methyl-3-oxoadipate. 5-Methylmaleylacetate + NADH + H+ <=> 2-Methyl-3-oxoadipate + NAD+ (R09224, EC 1.3.1.32). Catalysed by maleylacetate reductase: I6G47_32010, I6G47_32135, I6G47_33665.
- 3-O-Methylgallate <=> 2-Pyrone-4,6-dicarboxylate. 3-O-Methylgallate + Oxygen <=> 2-Pyrone-4,6-dicarboxylate + Methanol (R04280, EC 1.13.11.8). Catalysed by protocatechuate 4,5-dioxygenase, alpha chain: ligA, I6G47_20060; protocatechuate 4,5-dioxygenase, beta chain: I6G47_02135, I6G47_05180, I6G47_20065.
- Gallate <=> (1E)-4-Oxobut-1-ene-1,2,4-tricarboxylate. Gallate + Oxygen <=> (1E)-4-Oxobut-1-ene-1,2,4-tricarboxylate (R09565, EC 1.13.11.8). Catalysed by protocatechuate 4,5-dioxygenase, alpha chain: ligA, I6G47_20060; protocatechuate 4,5-dioxygenase, beta chain: I6G47_02135, I6G47_05180, I6G47_20065.
- 3-O-Methylgallate <=> 4-Carboxy-2-hydroxy-6-methoxy-6-oxohexa-2,4-dienoate. 3-O-Methylgallate + Oxygen <=> 4-Carboxy-2-hydroxy-6-methoxy-6-oxohexa-2,4-dienoate (R09272, EC 1.13.11.8). Catalysed by protocatechuate 4,5-dioxygenase, alpha chain: ligA, I6G47_20060; protocatechuate 4,5-dioxygenase, beta chain: I6G47_02135, I6G47_05180, I6G47_20065.
- 1D-chiro-Inositol <=> 1-Keto-D-chiro-inositol. 1D-chiro-Inositol + NAD+ <=> 1-Keto-D-chiro-inositol + NADH + H+ (R09951, EC 1.1.1.369). Catalysed by myo-inositol 2-dehydrogenase / D-chiro-inositol 1-dehydrogenase: I6G47_09065.
- 1-Keto-D-chiro-inositol <=> 2,4,6/3,5-Pentahydroxycyclohexanone (R09952, EC 5.3.99.11). Catalysed by 2-keto-myo-inositol isomerase: I6G47_09060.
- Methanesulfonic acid <=> Sulfite. Methanesulfonic acid + Reduced FMN + Oxygen <=> FMN + Sulfite + H2O + Formaldehyde (R10206, EC 1.14.14.34, 1.14.14.5). Catalysed by FMN reductase: msuE (I6G47_11450), msuE (I6G47_15430); alkanesulfonate monooxygenase: ssuD (I6G47_01250), ssuD (I6G47_15445).
- beta-L-Fucopyranose <=> L-Fucono-1,5-lactone. beta-L-Fucopyranose + NADP+ <=> L-Fucono-1,5-lactone + NADPH + H+ (R13105, EC 1.1.1.435). Catalysed by L-fucose dehydrogenase: I6G47_12580.
- 2-Aminoethylphosphonate <=> Phosphonoacetaldehyde. 2-Aminoethylphosphonate + Oxygen + H2O <=> Phosphonoacetaldehyde + Ammonia + Hydrogen peroxide (R13389, EC 1.5.3.27). Catalysed by 2-(methylaminoethyl)phosphonate oxidase: I6G47_18115.
- 3,24-Dioxocholest-4-en-26-oyl-CoA <=> 3-Oxochol-4-en-24-oyl-CoA. 3,24-Dioxocholest-4-en-26-oyl-CoA + CoA <=> 3-Oxochol-4-en-24-oyl-CoA + Propanoyl-CoA (R13467, EC 2.3.1.16). Catalysed by acetyl-CoA acyltransferase: I6G47_00065, I6G47_07055, I6G47_17580, I6G47_13260, I6G47_17840, I6G47_21190.
- 3,22-Dioxochol-4-en-24-oyl-CoA <=> 3-Oxopregnene-20-carboxyl-CoA. 3,22-Dioxochol-4-en-24-oyl-CoA + CoA <=> 3-Oxopregnene-20-carboxyl-CoA + Acetyl-CoA (R13471, EC 2.3.1.16). Catalysed by acetyl-CoA acyltransferase: I6G47_00065, I6G47_07055, I6G47_17580, I6G47_13260, I6G47_17840, I6G47_21190.
- (2E)-3-[(3aS,4S,5R,7aS)-5-Hydroxy-7a-methyl-1-oxooctahydro-1H-inden-4-yl]prop-2-enoyl-CoA <=> 3-[(3aS,4S,5R,7aS)-5-Hydroxy-7a-methyl-1-oxooctahydro-1H-inden-4-yl]-3-hydroxypropanoyl-CoA. (2E)-3-[(3aS,4S,5R,7aS)-5-Hydroxy-7a-methyl-1-oxooctahydro-1H-inden-4-yl]prop-2-enoyl-CoA + H2O <=> 3-[(3aS,4S,5R,7aS)-5-Hydroxy-7a-methyl-1-oxooctahydro-1H-inden-4-yl]-3-hydroxypropanoyl-CoA (R13477, EC 4.2.1.-). Catalysed by enoyl-CoA hydratase: I6G47_15925.
- 3-[(3aS,4S,5R,7aS)-5-Hydroxy-7a-methyl-1-oxooctahydro-1H-inden-4-yl]-3-oxopropanoyl-CoA <=> (3aS,4S,5R,7aS)-5-Hydroxy-7a-methyl-1-oxooctahydro-1H-indene-4-carboxyl-CoA + Acetyl-CoA. 3-[(3aS,4S,5R,7aS)-5-Hydroxy-7a-methyl-1-oxooctahydro-1H-inden-4-yl]-3-oxopropanoyl-CoA + CoA <=> (3aS,4S,5R,7aS)-5-Hydroxy-7a-methyl-1-oxooctahydro-1H-indene-4-carboxyl-CoA + Acetyl-CoA (R13479, EC 2.3.1.16). Catalysed by acetyl-CoA acyltransferase: I6G47_00065, I6G47_07055, I6G47_17580, I6G47_13260, I6G47_17840, I6G47_21190.
- 9-Carboxy-6-methyl-3,7-dioxononanoyl-CoA <=> 7-Carboxy-4-methyl-5-oxoheptanoyl-CoA. 9-Carboxy-6-methyl-3,7-dioxononanoyl-CoA + CoA <=> 7-Carboxy-4-methyl-5-oxoheptanoyl-CoA + Acetyl-CoA (R13483, EC 2.3.1.16). Catalysed by acetyl-CoA acyltransferase: I6G47_00065, I6G47_07055, I6G47_17580, I6G47_13260, I6G47_17840, I6G47_21190.
- 4-Nitrobenzoate <=> 4-Hydroxylaminobenzoate. 4-Nitrobenzoate + 2 NADPH + 2 H+ <=> 4-Hydroxylaminobenzoate + 2 NADP+ + H2O (R13557, EC 1.7.1.-). Catalysed by 4-nitrobenzoate reductase: I6G47_13225.
- Guanidine <=> Carboxyguanidine. ATP + Guanidine + HCO3- <=> ADP + Orthophosphate + Carboxyguanidine (R13626, EC 6.3.4.26). Catalysed by urea/guanidine carboxylase: uca (I6G47_09350).

Other genes on the map
- I6G47_00025: CoA transferase [K01796; EC 5.1.99.4]
- I6G47_13250: CoA transferase [K01796; EC 5.1.99.4]
- I6G47_21205: CoA transferase [K01796; EC 5.1.99.4]
- I6G47_32070: CoA transferase [K01796; EC 5.1.99.4]
- I6G47_32215: CoA transferase [K01796; EC 5.1.99.4]
- fdx (I6G47_04160): ISC system 2Fe-2S type ferredoxin [K04755]
- I6G47_10435: p-hydroxycinnamoyl CoA hydratase/lyase [K18383; EC 4.1.2.61]
- I6G47_12575: L-rhamnose mutarotase [K29028; EC 5.1.3.29]

Name of this pathway: Microbial metabolism in diverse environments - Delftia lacustris
KEGG pathway dla01120

Modules complete in this genome
- Pentose phosphate pathway, non-oxidative phase, fructose-6P => ribose-5P (M00007)
- Assimilatory sulfate reduction, sulfate => H2S (M00176)
- Dissimilatory nitrate reduction, nitrate => ammonia (M00530)
- Nicotinate degradation, nicotinate => fumarate (M00622)
- Catechol ortho-cleavage, catechol => 3-oxoadipate (M00568)
- Phosphate acetyltransferase-acetate kinase pathway, acetyl-CoA => acetate (M00579)
- CAM (Crassulacean acid metabolism), dark (M00168)
- Methylcitrate cycle (M00982)
